Streptomyces coelicolor A3(2) (ModelSEED/ProjectNotebooks): Galactose metabolism
Organism: Streptomyces coelicolor A3(2)
9 reactions and 11 genes.
The model file names no subsystems; reactions are grouped by the subsystem or pathway that their identifiers have in BiGG, VMH, KEGG or MetaCyc, so a group may be only a fragment of its pathway.

1. rxn03838, EC 3.2.1.22
   H2O + Manninotriose <-> Melibiose + Galactose  (cytosol)
   Genes: peg_512

2. a-galactosidase (stachyose), EC 3.2.1.22
   H2O + Stachyose <-> Melitose + Galactose  (cytosol)
   Genes: peg_512

3. Raffinose galactohydrolase, EC 3.2.1.22
   H2O + Melitose <-> Sucrose + Galactose  (cytosol)
   Genes: peg_512

4. alpha-D-Glucoside glucohydrolase, EC 3.2.1.22
   H2O + Melibiose <-> D-Glucose + Galactose  (cytosol)
   Genes: peg_512

5. ATP:D-galactose 1-phosphotransferase, EC 2.7.1.6
   ATP + Galactose <-> D-Galactose 1-phosphate + ADP  (cytosol)
   Genes: peg_3097

6. UTP:alpha-D-hexose-1-phosphate uridylyltransferase, EC 2.7.7.10
   D-Galactose 1-phosphate + UTP <-> PPi + UDP-galactose  (cytosol)
   Genes: peg_3099

7. UDPglucose 4-epimerase, EC 5.1.3.2
   UDP-glucose <-> UDP-galactose  (cytosol)
   Genes: peg_3098 or peg_2950 or peg_369

8. ATP:D-tagatose-6-phosphate 1-phosphotransferase, EC 2.7.1.11, 2.7.1.144, 2.7.1.56
   D-Tagatose 6-phosphate + ATP <-> ADP + D-Tagatose 1,6-biphosphate  (cytosol)
   Genes: peg_5797 or peg_5378 or peg_2085 or peg_1181

9. D-Tagatose 1,6-bisphosphate triosephosphate lyase, EC 4.1.2.40
   D-Tagatose 1,6-biphosphate <-> Glycerone-phosphate + Glyceraldehyde3-phosphate  (cytosol)
   Genes: peg_5801